A KEGG organism pathway
Organism: Romboutsia ilealis (Prokaryotes > Bacteria > Clostridia > Romboutsia)
Derived from the reference map by orthology, which does not show that the pathway is active here.
Only part of this genome's gene assignments is listed here.

## Reaction sequence 1 (genes listed for only part of it)
Step 1: Acetyl-[acyl-carrier protein] + Malonyl-[acyl-carrier protein] => Acetoacetyl-[acp]. Acetyl-[acyl-carrier protein] + Malonyl-[acyl-carrier protein] <=> Acetoacetyl-[acp] + CO2 + Acyl-carrier protein (R04355, EC 2.3.1.179). Catalysed by 3-oxoacyl-[acyl-carrier-protein] synthase II: CRIB_965.
Step 2: Acetoacetyl-[acp] => (3R)-3-Hydroxybutanoyl-[acyl-carrier protein]. Reaction R04533.
Step 3: (3R)-3-Hydroxybutanoyl-[acyl-carrier protein] => But-2-enoyl-[acyl-carrier protein]. (3R)-3-Hydroxybutanoyl-[acyl-carrier protein] <=> But-2-enoyl-[acyl-carrier protein] + H2O (R04428, EC 4.2.1.59). Catalysed by 3-hydroxyacyl-[acyl-carrier-protein] dehydratase: CRIB_967.
Step 4: But-2-enoyl-[acyl-carrier protein] => Butyryl-[acp]. Butyryl-[acp] + NAD+ <=> But-2-enoyl-[acyl-carrier protein] + NADH + H+ (R04429, EC 1.3.1.9). Catalysed by enoyl-[acyl-carrier protein] reductase II: CRIB_962.
Step 5: Butyryl-[acp] + Malonyl-[acyl-carrier protein] => 3-Oxohexanoyl-[acp]. Butyryl-[acp] + Malonyl-[acyl-carrier protein] <=> 3-Oxohexanoyl-[acp] + CO2 + Acyl-carrier protein (R04952, EC 2.3.1.179). Catalysed by 3-oxoacyl-[acyl-carrier-protein] synthase II: CRIB_965.
Step 6: 3-Oxohexanoyl-[acp] => (3R)-3-Hydroxyhexanoyl-[acyl-carrier protein]. Reaction R04953.
Step 7: (3R)-3-Hydroxyhexanoyl-[acyl-carrier protein] => trans-Hex-2-enoyl-[acp]. (3R)-3-Hydroxyhexanoyl-[acyl-carrier protein] <=> trans-Hex-2-enoyl-[acp] + H2O (R04954, EC 4.2.1.59). Catalysed by 3-hydroxyacyl-[acyl-carrier-protein] dehydratase: CRIB_967.
Step 8: trans-Hex-2-enoyl-[acp] => Hexanoyl-[acp]. Hexanoyl-[acp] + NAD+ <=> trans-Hex-2-enoyl-[acp] + NADH + H+ (R04955, EC 1.3.1.9). Catalysed by enoyl-[acyl-carrier protein] reductase II: CRIB_962.
Step 9: Hexanoyl-[acp] + Malonyl-[acyl-carrier protein] => 3-Oxooctanoyl-[acp]. Hexanoyl-[acp] + Malonyl-[acyl-carrier protein] <=> 3-Oxooctanoyl-[acp] + CO2 + Acyl-carrier protein (R04957, EC 2.3.1.179). Catalysed by 3-oxoacyl-[acyl-carrier-protein] synthase II: CRIB_965.
Step 10: 3-Oxooctanoyl-[acp] => (3R)-3-Hydroxyoctanoyl-[acyl-carrier protein]. Reaction R04536.
Step 11: (3R)-3-Hydroxyoctanoyl-[acyl-carrier protein] => trans-Oct-2-enoyl-[acp]. (3R)-3-Hydroxyoctanoyl-[acyl-carrier protein] <=> trans-Oct-2-enoyl-[acp] + H2O (R04537, EC 4.2.1.59). Catalysed by 3-hydroxyacyl-[acyl-carrier-protein] dehydratase: CRIB_967.
Step 12: trans-Oct-2-enoyl-[acp] => Octanoyl-[acp]. Octanoyl-[acp] + NAD+ <=> trans-Oct-2-enoyl-[acp] + NADH + H+ (R04958, EC 1.3.1.9). Catalysed by enoyl-[acyl-carrier protein] reductase II: CRIB_962.
Step 13: Octanoyl-[acp] + Malonyl-[acyl-carrier protein] => 3-Oxodecanoyl-[acp]. Octanoyl-[acp] + Malonyl-[acyl-carrier protein] <=> 3-Oxodecanoyl-[acp] + CO2 + Acyl-carrier protein (R04960, EC 2.3.1.179). Catalysed by 3-oxoacyl-[acyl-carrier-protein] synthase II: CRIB_965.
Step 14: 3-Oxodecanoyl-[acp] => (3R)-3-Hydroxydecanoyl-[acyl-carrier protein]. Reaction R04534.
Step 15: (3R)-3-Hydroxydecanoyl-[acyl-carrier protein] => trans-Dec-2-enoyl-[acp]. (3R)-3-Hydroxydecanoyl-[acyl-carrier protein] <=> trans-Dec-2-enoyl-[acp] + H2O (R04535, EC 4.2.1.59). Catalysed by 3-hydroxyacyl-[acyl-carrier-protein] dehydratase: CRIB_967.
Step 16: trans-Dec-2-enoyl-[acp] => Decanoyl-[acp]. Decanoyl-[acp] + NAD+ <=> trans-Dec-2-enoyl-[acp] + NADH + H+ (R04961, EC 1.3.1.9). Catalysed by enoyl-[acyl-carrier protein] reductase II: CRIB_962.
Step 17: Decanoyl-[acp] + Malonyl-[acyl-carrier protein] => 3-Oxododecanoyl-[acp]. Decanoyl-[acp] + Malonyl-[acyl-carrier protein] <=> 3-Oxododecanoyl-[acp] + CO2 + Acyl-carrier protein (R04963, EC 2.3.1.179). Catalysed by 3-oxoacyl-[acyl-carrier-protein] synthase II: CRIB_965.
Step 18: 3-Oxododecanoyl-[acp] => (3R)-3-Hydroxydodecanoyl-[acyl-carrier protein]. Reaction R04964.
Step 19: (3R)-3-Hydroxydodecanoyl-[acyl-carrier protein] => trans-Dodec-2-enoyl-[acp]. (3R)-3-Hydroxydodecanoyl-[acyl-carrier protein] <=> trans-Dodec-2-enoyl-[acp] + H2O (R04965, EC 4.2.1.59). Catalysed by 3-hydroxyacyl-[acyl-carrier-protein] dehydratase: CRIB_967.
Step 20: trans-Dodec-2-enoyl-[acp] => Dodecanoyl-[acyl-carrier protein]. Dodecanoyl-[acyl-carrier protein] + NAD+ <=> trans-Dodec-2-enoyl-[acp] + NADH + H+ (R04724, EC 1.3.1.9). Catalysed by enoyl-[acyl-carrier protein] reductase II: CRIB_962.
Step 21: Dodecanoyl-[acyl-carrier protein] + Malonyl-[acyl-carrier protein] => 3-Oxotetradecanoyl-[acp]. Dodecanoyl-[acyl-carrier protein] + Malonyl-[acyl-carrier protein] <=> 3-Oxotetradecanoyl-[acp] + CO2 + Acyl-carrier protein (R04726, EC 2.3.1.179). Catalysed by 3-oxoacyl-[acyl-carrier-protein] synthase II: CRIB_965.
Step 22: 3-Oxotetradecanoyl-[acp] => (3R)-3-Hydroxytetradecanoyl-[acyl-carrier protein]. Reaction R04566.
Step 23: (3R)-3-Hydroxytetradecanoyl-[acyl-carrier protein] => trans-Tetradec-2-enoyl-[acp]. (3R)-3-Hydroxytetradecanoyl-[acyl-carrier protein] <=> trans-Tetradec-2-enoyl-[acp] + H2O (R04568, EC 4.2.1.59). Catalysed by 3-hydroxyacyl-[acyl-carrier-protein] dehydratase: CRIB_967.
Step 24: trans-Tetradec-2-enoyl-[acp] => Tetradecanoyl-[acp]. Tetradecanoyl-[acp] + NAD+ <=> trans-Tetradec-2-enoyl-[acp] + NADH + H+ (R04966, EC 1.3.1.9). Catalysed by enoyl-[acyl-carrier protein] reductase II: CRIB_962.
Step 25: Tetradecanoyl-[acp] + Malonyl-[acyl-carrier protein] => 3-Oxohexadecanoyl-[acp]. Tetradecanoyl-[acp] + Malonyl-[acyl-carrier protein] <=> 3-Oxohexadecanoyl-[acp] + CO2 + Acyl-carrier protein (R04968, EC 2.3.1.179). Catalysed by 3-oxoacyl-[acyl-carrier-protein] synthase II: CRIB_965.
Step 26: 3-Oxohexadecanoyl-[acp] => (3R)-3-Hydroxypalmitoyl-[acyl-carrier protein]. Reaction R04543.
Step 27: (3R)-3-Hydroxypalmitoyl-[acyl-carrier protein] => trans-Hexadec-2-enoyl-[acp]. (3R)-3-Hydroxypalmitoyl-[acyl-carrier protein] <=> trans-Hexadec-2-enoyl-[acp] + H2O (R04544, EC 4.2.1.59). Catalysed by 3-hydroxyacyl-[acyl-carrier-protein] dehydratase: CRIB_967.
Step 28: trans-Hexadec-2-enoyl-[acp] => Hexadecanoyl-[acp]. Hexadecanoyl-[acp] + NAD+ <=> trans-Hexadec-2-enoyl-[acp] + NADH + H+ (R04969, EC 1.3.1.9). Catalysed by enoyl-[acyl-carrier protein] reductase II: CRIB_962.

## Reaction sequence 2 (genes listed for only part of it)
Step 1: Acetyl-CoA => Malonyl-CoA. ATP + Acetyl-CoA + HCO3- <=> ADP + Orthophosphate + Malonyl-CoA (R00742, EC 6.4.1.2). Catalysed by acetyl-CoA carboxylase, biotin carboxylase subunit: CRIB_968; acetyl-CoA carboxylase carboxyl transferase subunit beta: CRIB_969; acetyl-CoA carboxylase biotin carboxyl carrier protein: CRIB_966.
Step 2: Malonyl-CoA => Malonyl-[acyl-carrier protein]. Malonyl-CoA + Acyl-carrier protein <=> CoA + Malonyl-[acyl-carrier protein] (R01626, EC 2.3.1.39). Catalysed by [acyl-carrier-protein] S-malonyltransferase: CRIB_963.
Step 3: From the substrate of step 1: Acetyl-CoA => Acetyl-[acyl-carrier protein]. Reaction R01624.
Step 4: Acetyl-[acyl-carrier protein] + Malonyl-[acyl-carrier protein] => Acetoacetyl-[acp]. Reaction R04355 (CRIB_965), as in step 1 of reaction sequence 1.
  Alternative to steps 3-4: Acetyl-CoA + Malonyl-[acyl-carrier protein] => Acetoacetyl-[acp]. Acetyl-CoA + Malonyl-[acyl-carrier protein] <=> Acetoacetyl-[acp] + CoA + CO2 (R10707, EC 2.3.1.180). Catalysed by 3-oxoacyl-[acyl-carrier-protein] synthase III: CRIB_960.

## Further reactions
  Hexadecanoyl-[acp] => 3-Oxostearoyl-[acp]. Hexadecanoyl-[acp] + Malonyl-[acyl-carrier protein] <=> 3-Oxostearoyl-[acp] + Acyl-carrier protein + CO2 (R07762, EC 2.3.1.179). Catalysed by 3-oxoacyl-[acyl-carrier-protein] synthase II: CRIB_965.
  (3R)-3-Hydroxyoctadecanoyl-[acyl-carrier protein] => (2E)-Octadecenoyl-[acp]. (3R)-3-Hydroxyoctadecanoyl-[acyl-carrier protein] <=> (2E)-Octadecenoyl-[acp] + H2O (R07764, EC 2.3.1.-, 4.2.1.-). Catalysed by 3-hydroxyacyl-[acyl-carrier-protein] dehydratase: CRIB_967.
  (2E)-Octadecenoyl-[acp] => Octadecanoyl-[acyl-carrier protein]. (2E)-Octadecenoyl-[acp] + NADH + H+ <=> Octadecanoyl-[acyl-carrier protein] + NAD+ (R07765, EC 1.3.1.9). Catalysed by enoyl-[acyl-carrier protein] reductase II: CRIB_962.

Name of this pathway: Fatty acid metabolism - Romboutsia ilealis
KEGG pathway ril01212
Class: Pathway map

## Modules complete in this genome
  Fatty acid biosynthesis, elongation (M00083)
